# Cardiolipin Biosynthesis CL(16:1(9Z)/20:4(8Z,11Z,14Z,17Z)/22:1(13Z)/22:1(13Z)) (SMP0099038, PW100061)

Organism: Drosophila melanogaster
Category: Metabolite Pathway / Metabolic

## Steps
1. NADH + Dihydroxyacetone phosphate + Hydrogen Ion => NAD + Glycerol 3-phosphate; enzyme: Glycerol-3-phosphate dehydrogenase [NAD(+)], cytoplasmic (Gpdh)
2. Palmitoleyl-CoA + Glycerol 3-phosphate => Coenzyme A + LPA(16:1(9Z)/0:0); enzyme: BcDNA.GH07066 (mino)
3. LPA(16:1(9Z)/0:0) + Eicosatetraenoyl-CoA => Coenzyme A + PA(16:1(9Z)/20:4(8Z,11Z,14Z,17Z)); enzyme: 1-acyl-sn-glycerol-3-phosphate acyltransferase (Agpat1)
4. Transport: PA(16:1(9Z)/20:4(8Z,11Z,14Z,17Z)) [Mitochondrial Outer Membrane] => PA(16:1(9Z)/20:4(8Z,11Z,14Z,17Z)) [Mitochondrial Inner Membrane]
5. Cytidine triphosphate + PA(16:1(9Z)/20:4(8Z,11Z,14Z,17Z)) => CDP-DG(16:1(9Z)/20:4(8Z,11Z,14Z,17Z)) + Pyrophosphate; enzyme: Phosphatidate cytidylyltransferase (CdsA-RA); EC 2.7.7.41
6. CDP-DG(16:1(9Z)/20:4(8Z,11Z,14Z,17Z)) + Glycerol 3-phosphate => Cytidine monophosphate + PGP(16:1(9Z)/20:4(8Z,11Z,14Z,17Z)); enzyme: CDP-diacylglycerol--glycerol-3-phosphate 3-phosphatidyltransferase (PL D); EC 2.7.8.5
7. Water + PGP(16:1(9Z)/20:4(8Z,11Z,14Z,17Z)) => Phosphate + PG(16:1(9Z)/20:4(8Z,11Z,14Z,17Z)); enzyme: Phosphatidylglycerophosphatase and protein-tyrosine phosphatase 1 (PTPMT1)
8. CDP-DG(22:1(13Z)/22:1(13Z)) + PG(16:1(9Z)/20:4(8Z,11Z,14Z,17Z)) => Cytidine monophosphate + CL(16:1(9Z)/20:4(8Z,11Z,14Z,17Z)/22:1(13Z)/22:1(13Z)); enzyme: Probable cardiolipin synthase (CMP-forming) (CLS)

## Linked pathways
Glycolysis via Dihydroxyacetone phosphate

## Proteins
Phosphatidate cytidylyltransferase (CdsA-RA, B6IDT4); BcDNA.GH07066 (mino, Q9Y137); 1-acyl-sn-glycerol-3-phosphate acyltransferase (Agpat1, Q9VYJ4); Glycerol-3-phosphate dehydrogenase [NAD(+)], cytoplasmic (Gpdh, Q9VML0); CDP-diacylglycerol--glycerol-3-phosphate 3-phosphatidyltransferase (PL D, Q9VE36); Phosphatidylglycerophosphatase and protein-tyrosine phosphatase 1 (PTPMT1, Q9VCI6); Probable cardiolipin synthase (CMP-forming) (CLS, Q9VBN4)

## Metabolites
CDP-DG(16:1(9Z)/20:4(8Z,11Z,14Z,17Z)); CDP-DG(22:1(13Z)/22:1(13Z)); CL(16:1(9Z)/20:4(8Z,11Z,14Z,17Z)/22:1(13Z)/22:1(13Z)); Coenzyme A; Cytidine monophosphate; Cytidine triphosphate; Dihydroxyacetone phosphate; Eicosatetraenoyl-CoA; Glycerol 3-phosphate; Hydrogen Ion; LPA(16:1(9Z)/0:0); NAD; NADH; PA(16:1(9Z)/20:4(8Z,11Z,14Z,17Z)); PG(16:1(9Z)/20:4(8Z,11Z,14Z,17Z)); PGP(16:1(9Z)/20:4(8Z,11Z,14Z,17Z)); Palmitoleyl-CoA; Phosphate; Pyrophosphate; Water

## Description
Cardiolipin (CL) is an important component of the inner mitochondrial membrane where it constitutes about 20% of the total lipid composition. It is essential for the optimal function of numerous enzymes that are involved in mitochondrial energy metabolism (Wikipedia). Cardiolipin biosynthesis occurs mainly in the mitochondria, but there also exists an alternative synthesis route for CDP-diacylglycerol that takes place in the endoplasmic reticulum. This second route may supplement this pathway. All membrane-localized enzymes are coloured dark green in the image. First, dihydroxyacetone phosphate (or glycerone phosphate) from glycolysis is used by the cytosolic enzyme glycerol-3-phosphate dehydrogenase [NAD(+)] to synthesize sn-glycerol 3-phosphate. Second, the mitochondrial outer membrane enzyme glycerol-3-phosphate acyltransferase esterifies an acyl-group to the sn-1 position of sn-glycerol 3-phosphate to form 1-acyl-sn-glycerol 3-phosphate (lysophosphatidic acid or LPA). Third, the enzyme 1-acyl-sn-glycerol-3-phosphate acyltransferase converts LPA into phosphatidic acid (PA or 1,2-diacyl-sn-glycerol 3-phosphate) by esterifying an acyl-group to the sn-2 position of the glycerol backbone. PA is then transferred to the inner mitochondrial membrane to continue cardiolipin synthesis. Fourth, magnesium-dependent phosphatidate cytidylyltransferase catalyzes the conversion of PA into CDP-diacylglycerol. Fifth, CDP-diacylglycerol--glycerol-3-phosphate 3-phosphatidyltransferase synthesizes phosphatidylglycerophosphate (PGP). Sixth, phosphatidylglycerophosphatase and protein-tyrosine phosphatase dephosphorylates PGP to form phosphatidylglycerol (PG). Last, cardiolipin synthase catalyzes the synthesis of cardiolipin by transferring a phosphatidyl group from a second CDP-diacylglycerol to PG. It requires a divalent metal cation cofactor.

## References
PMID 21676256, PMID 22409430, PMID 21985965, PMID 10731132, PMID 12537568, PMID 12537572